One subsystem of m9-EX_glyc_e5.0-deletion_Ar2Context_Model (extrevaro/e-merlin), a genome-scale metabolic model of Escherichia coli str. K-12 substr. MG1655: 4 reactions and 6 genes.
The model file names no subsystems; reactions are grouped by the subsystem or pathway that their identifiers have in BiGG, VMH, KEGG or MetaCyc, so a group may be only a fragment of its pathway.

reaction | equation | compartment | EC | gene rule | PMID
Glutamine synthetase | ATP C10H12N5O13P3 + L-Glutamate + Ammonium → ADP C10H12N5O10P2 + L-Glutamine + H+ + Phosphate | cytosol | 6.3.1.2 | puuA [b1297] or glnA [b3870] | -
Glutamate Decarboxylase | L-Glutamate + H+ → 4-Aminobutanoate + CO2 | cytosol | 4.1.1.15 | gadB [b1493] or gadA [b3517] | -
Glutamate dehydrogenase (NADP) | L-Glutamate + H2O + NADP+ ⇌ 2-Oxoglutarate + H+ + NADPH + Ammonium | cytosol | 1.4.1.13, 1.4.1.3, 1.4.1.4 | gdhA [b1761] | -
Glutaminase | L-Glutamine + H2O → L-Glutamate + Ammonium | periplasm | 1.4.1.13, 1.4.7.1, 3.5.1.2 | ansB [b2957] | -

Subsystem: Glutamate metabolism